Glyoxylate and dicarboxylate metabolism in Slackia piriformis (metagenomic species pangenome msp_1634)
Subsystem of Gut microbiome atlas model msp_1634, a genome-scale metabolic model of Slackia piriformis (metagenomic species pangenome msp_1634). It holds 3 reactions.
The model file names no subsystems; reactions are grouped by the subsystem or pathway that their identifiers have in BiGG, VMH, KEGG or MetaCyc, so a group may be only a fragment of its pathway.

- NAD + Formate → NADH + CO2 in the cytosol. Formate:NAD+ oxidoreductase (EC 1.2.1.2), no gene assigned.
- NADH + Glyoxalate + H+ → NAD + Glycolate in the cytosol. Glycolate:NAD+ oxidoreductase (EC 1.1.1.26, 1.1.1.29), no gene assigned.
- H2O + 2-Phosphoglycolate → Phosphate + H+ + Glycolate in the cytosol. 2-Phosphoglycolate phosphohydrolase (EC 3.1.3.18), no gene assigned.